Reactions with no subsystem in an organism or community that the file does not name (part 2 of 2)
Subsystem of bin38.mdl (vicru93/Community-scale-metabolic-modelling-in-AD), a genome-scale metabolic model of an organism or community that the file does not name. It holds 87 reactions and 341 genes.

- Acetyl-CoA + Carboxybiotin-carboxyl-carrier protein → Malonyl-CoA + Holo-[carboxylase] in the cytosol. Acetyl-CoA:carbon-dioxide ligase (ADP-forming) (EC 6.4.1.2), encoded by bin38.fa_assembly.RAST.CDS.145 and bin38.fa_assembly.RAST.CDS.886 and bin38.fa_assembly.RAST.CDS.2822.
- H2O + Brachiose → 2 D-Glucose in the cytosol. Isomaltose 6-alpha-D-glucanohydrolase (EC 3.2.1.10), encoded by bin38.fa_assembly.RAST.CDS.1136_mRNA and bin38.fa_assembly.RAST.CDS.1136.
- H2O + alpha-Methyl-D-glucoside ⇌ D-Glucose + Methanol in the cytosol. beta-glucosidase (methyl-alpha-D-glucoside) (EC 3.2.1.21), encoded by bin38.fa_assembly.RAST.CDS.2642 and bin38.fa_assembly.RAST.CDS.346_mRNA and bin38.fa_assembly.RAST.CDS.2642_mRNA and bin38.fa_assembly.RAST.CDS.346 and bin38.fa_assembly.RAST.CDS.2966_mRNA and bin38.fa_assembly.RAST.CDS.1776_mRNA and bin38.fa_assembly.RAST.CDS.1776 and bin38.fa_assembly.RAST.CDS.2966.
- H2O + beta-Methylglucoside ⇌ D-Glucose + Methanol in the cytosol. beta-glucosidase (EC 3.2.1.21), encoded by bin38.fa_assembly.RAST.CDS.2642 and bin38.fa_assembly.RAST.CDS.346_mRNA and bin38.fa_assembly.RAST.CDS.2642_mRNA and bin38.fa_assembly.RAST.CDS.346 and bin38.fa_assembly.RAST.CDS.2966_mRNA and bin38.fa_assembly.RAST.CDS.1776_mRNA and bin38.fa_assembly.RAST.CDS.1776 and bin38.fa_assembly.RAST.CDS.2966.
- 2 H2O + Arabinan → 3 L-Arabinose in the cytosol. alpha-N-arabinofuranosidase (EC 3.2.1.55), encoded by bin38.fa_assembly.RAST.CDS.997_mRNA and bin38.fa_assembly.RAST.CDS.997.
- H2O + Ala-Leu → L-Alanine + L-Leucine in the cytosol. aminopeptidase (EC 3.4.13.18), encoded by (bin38.fa_assembly.RAST.CDS.1701 and bin38.fa_assembly.RAST.CDS.1701_mRNA) or (bin38.fa_assembly.RAST.CDS.228 and bin38.fa_assembly.RAST.CDS.228_mRNA) or bin38.fa_assembly.RAST.CDS.1579 or bin38.fa_assembly.RAST.CDS.1579.
- ATP + CoA + fa12 → PPi + AMP + fa12coa in the cytosol. FACOAL170(anteiso) (EC 6.2.1.3), encoded by bin38.fa_assembly.RAST.CDS.724 and bin38.fa_assembly.RAST.CDS.1815_mRNA and bin38.fa_assembly.RAST.CDS.1815 and bin38.fa_assembly.RAST.CDS.2505_mRNA and bin38.fa_assembly.RAST.CDS.2176_mRNA and bin38.fa_assembly.RAST.CDS.2176 and bin38.fa_assembly.RAST.CDS.724_mRNA and bin38.fa_assembly.RAST.CDS.2505.
- ATP + 1,2-Diisohexadecanoyl-sn-glycerol → ADP + 1,2-diisohexadecanoyl-sn-glycerol 3-phosphate in the cytosol. isohexadecanoyl-Diacylglycerol kinase (EC 2.7.1.107), encoded by bin38.fa_assembly.RAST.CDS.1583_mRNA and bin38.fa_assembly.RAST.CDS.1583.
- CTP + 1,2-diisohexadecanoyl-sn-glycerol 3-phosphate → PPi + H+ + CDP-1,2-diisohexadecanoylglycerol in the cytosol. isohexadecanoyl-phosphatidate cytidylyltransferase (EC 2.7.7.41), encoded by bin38.fa_assembly.RAST.CDS.918 and bin38.fa_assembly.RAST.CDS.918_mRNA.
- Glycerol-3-phosphate + CDP-1,2-diisohexadecanoylglycerol ⇌ CMP + Diisohexadecanoylphosphatidylglycerophosphate in the cytosol. isohexadecanoyl-CDPdiacylglycerol:sn-glycerol-3-phosphate 3-phosphatidyltransferase (EC 2.7.8.5), encoded by bin38.fa_assembly.RAST.CDS.1205_mRNA and bin38.fa_assembly.RAST.CDS.340 and bin38.fa_assembly.RAST.CDS.340_mRNA and bin38.fa_assembly.RAST.CDS.2430_mRNA and bin38.fa_assembly.RAST.CDS.2430 and bin38.fa_assembly.RAST.CDS.1205.
- NADH + H+ + (2E)-Decenoyl-CoA → NAD + Decanoyl-CoA in the cytosol. acyl-CoA dehydrogenase (decanoyl-CoA), encoded by bin38.fa_assembly.RAST.CDS.1374 and bin38.fa_assembly.RAST.CDS.1374_mRNA.
- 5 H2O + Dextrin → 6 D-Glucose in the cytosol. Maltodextrin glucosidase (dextrin), encoded by bin38.fa_assembly.RAST.CDS.1136_mRNA and bin38.fa_assembly.RAST.CDS.1136.
- ATP + 1,2-Diisoheptadecanoyl-sn-glycerol ⇌ ADP + 1,2-diisoheptadecanoyl-sn-glycerol 3-phosphate in the cytosol. isoheptadecanoyl-Diacylglycerol kinase (EC 2.7.1.107), encoded by bin38.fa_assembly.RAST.CDS.1583_mRNA and bin38.fa_assembly.RAST.CDS.1583.
- CTP + 1,2-diisoheptadecanoyl-sn-glycerol 3-phosphate → PPi + H+ + CDP-1,2-diisoheptadecanoylglycerol in the cytosol. isoheptadecanoyl-phosphatidate cytidylyltransferase (EC 2.7.7.41), encoded by bin38.fa_assembly.RAST.CDS.918 and bin38.fa_assembly.RAST.CDS.918_mRNA.
- Glycerol-3-phosphate + CDP-1,2-diisoheptadecanoylglycerol ⇌ CMP + Diisoheptadecanoylphosphatidylglycerophosphate in the cytosol. isoheptadecanoyl-CDPdiacylglycerol:sn-glycerol-3-phosphate 3-phosphatidyltransferase (EC 2.7.8.5), encoded by bin38.fa_assembly.RAST.CDS.1205_mRNA and bin38.fa_assembly.RAST.CDS.340 and bin38.fa_assembly.RAST.CDS.340_mRNA and bin38.fa_assembly.RAST.CDS.2430_mRNA and bin38.fa_assembly.RAST.CDS.2430 and bin38.fa_assembly.RAST.CDS.1205.
- hexadecanoyl-acp + Malonyl-acyl-carrierprotein- → CO2 + ACP + 3-Oxooctodecanoyl-ACP in the cytosol. 3-Oxooctodecanoyl-ACP:malonyl-[acyl-carrier-protein] C-acyltransferase (decarboxylating) (EC 2.3.1.0), encoded by bin38.fa_assembly.RAST.CDS.1850_mRNA and bin38.fa_assembly.RAST.CDS.1850.
- 24 UDP-N-acetylglucosamine + Isopentadecanoyllipoteichoic acid (n=24), linked, unsubstituted ⇌ 24 UDP + Isopentadecanoyllipoteichoic acid (n=24), linked, N-acetyl-D-glucosamine in the cytosol. isopentadecanoyl-lipoteichoic acid synthesis (n=24), linked, N-acetylglucosamine substituted (EC 2.7.8.-), encoded by (bin38.fa_assembly.RAST.CDS.1887_mRNA and bin38.fa_assembly.RAST.CDS.1887) or (bin38.fa_assembly.RAST.CDS.1843 and bin38.fa_assembly.RAST.CDS.1843_mRNA).
- ATP + 1,2-Dianteisopentadecanoyl-sn-glycerol ⇌ ADP + 1,2-dianteisopentadecanoyl-sn-glycerol 3-phosphate in the cytosol. anteisopentadecanoyl-Diacylglycerol kinase (EC 2.7.1.107), encoded by bin38.fa_assembly.RAST.CDS.1583_mRNA and bin38.fa_assembly.RAST.CDS.1583.
- CTP + 1,2-dianteisopentadecanoyl-sn-glycerol 3-phosphate → PPi + H+ + CDP-1,2-dianteisopentadecanoylglycerol in the cytosol. anteisopentadecanoyl-phosphatidate cytidylyltransferase (EC 2.7.7.41), encoded by bin38.fa_assembly.RAST.CDS.918 and bin38.fa_assembly.RAST.CDS.918_mRNA.
- Glycerol-3-phosphate + CDP-1,2-dianteisopentadecanoylglycerol ⇌ CMP + Dianteisopentadecanoylphosphatidylglycerophosphate in the cytosol. anteisopentadecanoyl-CDPdiacylglycerol:sn-glycerol-3-phosphate 3-phosphatidyltransferase (EC 2.7.8.5), encoded by bin38.fa_assembly.RAST.CDS.1205_mRNA and bin38.fa_assembly.RAST.CDS.340 and bin38.fa_assembly.RAST.CDS.340_mRNA and bin38.fa_assembly.RAST.CDS.2430_mRNA and bin38.fa_assembly.RAST.CDS.2430 and bin38.fa_assembly.RAST.CDS.1205.
- 0.516638 dATP + 0.516638 dGTP + 0.516638 dCTP + 0.516638 TTP → DNA + 2.06655 PPi in the cytosol. DNA synthesis, encoded by bin38.fa_assembly.RAST.CDS.70_mRNA and bin38.fa_assembly.RAST.CDS.1574_mRNA and bin38.fa_assembly.RAST.CDS.2447_mRNA and bin38.fa_assembly.RAST.CDS.334 and bin38.fa_assembly.RAST.CDS.3026_mRNA and bin38.fa_assembly.RAST.CDS.1735 and bin38.fa_assembly.RAST.CDS.1648_mRNA and bin38.fa_assembly.RAST.CDS.3352 and bin38.fa_assembly.RAST.CDS.2462_mRNA and bin38.fa_assembly.RAST.CDS.1561 and bin38.fa_assembly.RAST.CDS.1457 and bin38.fa_assembly.RAST.CDS.2561_mRNA and bin38.fa_assembly.RAST.CDS.962_mRNA and bin38.fa_assembly.RAST.CDS.2561 and bin38.fa_assembly.RAST.CDS.1999 and bin38.fa_assembly.RAST.CDS.1999_mRNA and bin38.fa_assembly.RAST.CDS.934 and bin38.fa_assembly.RAST.CDS.334_mRNA and bin38.fa_assembly.RAST.CDS.3352_mRNA and bin38.fa_assembly.RAST.CDS.933 and bin38.fa_assembly.RAST.CDS.1319 and bin38.fa_assembly.RAST.CDS.1209 and bin38.fa_assembly.RAST.CDS.1209_mRNA and bin38.fa_assembly.RAST.CDS.2955_mRNA and bin38.fa_assembly.RAST.CDS.1649 and bin38.fa_assembly.RAST.CDS.1648 and bin38.fa_assembly.RAST.CDS.2115 and bin38.fa_assembly.RAST.CDS.1656_mRNA and bin38.fa_assembly.RAST.CDS.3026 and bin38.fa_assembly.RAST.CDS.1801_mRNA and bin38.fa_assembly.RAST.CDS.1319_mRNA and bin38.fa_assembly.RAST.CDS.70 and bin38.fa_assembly.RAST.CDS.962 and bin38.fa_assembly.RAST.CDS.1009_mRNA and bin38.fa_assembly.RAST.CDS.2955 and bin38.fa_assembly.RAST.CDS.934_mRNA and bin38.fa_assembly.RAST.CDS.1871_mRNA and bin38.fa_assembly.RAST.CDS.1801 and bin38.fa_assembly.RAST.CDS.2115_mRNA and bin38.fa_assembly.RAST.CDS.2462 and bin38.fa_assembly.RAST.CDS.1649_mRNA and bin38.fa_assembly.RAST.CDS.2884_mRNA and bin38.fa_assembly.RAST.CDS.1457_mRNA and bin38.fa_assembly.RAST.CDS.1574 and bin38.fa_assembly.RAST.CDS.1009 and bin38.fa_assembly.RAST.CDS.1735_mRNA and bin38.fa_assembly.RAST.CDS.933_mRNA and bin38.fa_assembly.RAST.CDS.2447 and bin38.fa_assembly.RAST.CDS.1656 and bin38.fa_assembly.RAST.CDS.1871 and bin38.fa_assembly.RAST.CDS.2884 and bin38.fa_assembly.RAST.CDS.1561_mRNA.
- ATP + CoA + fa1 → PPi + AMP + fa1coa in the cytosol. FACOAL140(ISO) (EC 6.2.1.3), encoded by bin38.fa_assembly.RAST.CDS.724 and bin38.fa_assembly.RAST.CDS.1815_mRNA and bin38.fa_assembly.RAST.CDS.1815 and bin38.fa_assembly.RAST.CDS.2505_mRNA and bin38.fa_assembly.RAST.CDS.2176_mRNA and bin38.fa_assembly.RAST.CDS.2176 and bin38.fa_assembly.RAST.CDS.724_mRNA and bin38.fa_assembly.RAST.CDS.2505.
- H2O + trdox + Peptide-L-methionine ⇌ trdrd + Peptide-L-methionine (R)-S-oxide in the cytosol. peptide-methionine:thioredoxin-disulfide S-oxidoreductase (EC 1.8.4.12), encoded by bin38.fa_assembly.RAST.CDS.995 and bin38.fa_assembly.RAST.CDS.995_mRNA.
- ATP + CoA + fa11 → PPi + AMP + fa11coa in the cytosol. FACOAL170(ISO) (EC 6.2.1.3), encoded by bin38.fa_assembly.RAST.CDS.724 and bin38.fa_assembly.RAST.CDS.1815_mRNA and bin38.fa_assembly.RAST.CDS.1815 and bin38.fa_assembly.RAST.CDS.2505_mRNA and bin38.fa_assembly.RAST.CDS.2176_mRNA and bin38.fa_assembly.RAST.CDS.2176 and bin38.fa_assembly.RAST.CDS.724_mRNA and bin38.fa_assembly.RAST.CDS.2505.
- 24 UDP-N-acetylglucosamine + Stearoyllipoteichoic acid (n=24), linked, unsubstituted ⇌ 24 UDP + Stearoyllipoteichoic acid (n=24), linked, N-acetyl-D-glucosamine in the cytosol. stearoyl-lipoteichoic acid synthesis (n=24), linked, N-acetylglucosamine substituted (EC 2.7.8.-), encoded by (bin38.fa_assembly.RAST.CDS.1887_mRNA and bin38.fa_assembly.RAST.CDS.1887) or (bin38.fa_assembly.RAST.CDS.1843 and bin38.fa_assembly.RAST.CDS.1843_mRNA).
- ATP + CoA + fa3 → PPi + AMP + fa3coa in the cytosol. FACOAL150(ISO) (EC 6.2.1.3), encoded by bin38.fa_assembly.RAST.CDS.724 and bin38.fa_assembly.RAST.CDS.1815_mRNA and bin38.fa_assembly.RAST.CDS.1815 and bin38.fa_assembly.RAST.CDS.2505_mRNA and bin38.fa_assembly.RAST.CDS.2176_mRNA and bin38.fa_assembly.RAST.CDS.2176 and bin38.fa_assembly.RAST.CDS.724_mRNA and bin38.fa_assembly.RAST.CDS.2505.
- 24 UDP-N-acetylglucosamine + Isohexadecanoyllipoteichoic acid (n=24), linked, unsubstituted ⇌ 24 UDP + Isohexadecanoyllipoteichoic acid (n=24), linked, N-acetyl-D-glucosamine in the cytosol. isohexadecanoyl-lipoteichoic acid synthesis (n=24), linked, N-acetylglucosamine substituted (EC 2.7.8.-), encoded by (bin38.fa_assembly.RAST.CDS.1887_mRNA and bin38.fa_assembly.RAST.CDS.1887) or (bin38.fa_assembly.RAST.CDS.1843 and bin38.fa_assembly.RAST.CDS.1843_mRNA).
- Phosphate + Glycogen ⇌ Glucose-1-phosphate + glycogen(n-1) in the cytosol. 1,4-alpha-glucan-branching enzyme, encoded by bin38.fa_assembly.RAST.CDS.2 and bin38.fa_assembly.RAST.CDS.2_mRNA and bin38.fa_assembly.RAST.CDS.1665 and bin38.fa_assembly.RAST.CDS.1665_mRNA and bin38.fa_assembly.RAST.CDS.2504 and bin38.fa_assembly.RAST.CDS.2504_mRNA.
- 0.524496 ATP + 0.644609 GTP + 0.400378 CTP + 0.432409 UTP → mRNA + 2.00189 PPi in the cytosol. mRNA synthesis, encoded by bin38.fa_assembly.RAST.CDS.1459_mRNA and bin38.fa_assembly.RAST.CDS.3403 and bin38.fa_assembly.RAST.CDS.2674_mRNA and bin38.fa_assembly.RAST.CDS.1250_mRNA and bin38.fa_assembly.RAST.CDS.71_mRNA and bin38.fa_assembly.RAST.CDS.2346_mRNA and bin38.fa_assembly.RAST.CDS.1754 and bin38.fa_assembly.RAST.CDS.2674 and bin38.fa_assembly.RAST.CDS.549 and bin38.fa_assembly.RAST.CDS.2839_mRNA and bin38.fa_assembly.RAST.CDS.2253 and bin38.fa_assembly.RAST.CDS.2346 and bin38.fa_assembly.RAST.CDS.3403_mRNA and bin38.fa_assembly.RAST.CDS.71 and bin38.fa_assembly.RAST.CDS.1851 and bin38.fa_assembly.RAST.CDS.549_mRNA and bin38.fa_assembly.RAST.CDS.1470 and bin38.fa_assembly.RAST.CDS.1470_mRNA and bin38.fa_assembly.RAST.CDS.2839 and bin38.fa_assembly.RAST.CDS.1851_mRNA and bin38.fa_assembly.RAST.CDS.1754_mRNA and bin38.fa_assembly.RAST.CDS.1459 and bin38.fa_assembly.RAST.CDS.1250 and bin38.fa_assembly.RAST.CDS.2253_mRNA.
- NADH + H+ + (2E)-Dodecenoyl-CoA → NAD + Lauroyl-CoA in the cytosol. acyl-CoA dehydrogenase (dodecanoyl-CoA), encoded by bin38.fa_assembly.RAST.CDS.1374 and bin38.fa_assembly.RAST.CDS.1374_mRNA.
- 24 UDP-N-acetylglucosamine + Myristoyllipoteichoic acid (n=24), linked, unsubstituted ⇌ 24 UDP + Myristoyllipoteichoic acid (n=24), linked, N-acetyl-D-glucosamine in the cytosol. myristoyl-lipoteichoic acid synthesis (n=24), linked, N-acetylglucosamine substituted (EC 2.7.8.-), encoded by (bin38.fa_assembly.RAST.CDS.1887_mRNA and bin38.fa_assembly.RAST.CDS.1887) or (bin38.fa_assembly.RAST.CDS.1843 and bin38.fa_assembly.RAST.CDS.1843_mRNA).
- ATP + 1,2-Diisotetradecanoyl-sn-glycerol ⇌ ADP + 1,2-diisotetradecanoyl-sn-glycerol 3-phosphate in the cytosol. isotetradecanoyl-Diacylglycerol kinase (EC 2.7.1.107), encoded by bin38.fa_assembly.RAST.CDS.1583_mRNA and bin38.fa_assembly.RAST.CDS.1583.
- CTP + 1,2-diisotetradecanoyl-sn-glycerol 3-phosphate → PPi + H+ + CDP-1,2-diisotetradecanoylglycerol in the cytosol. isotetradecanoyl-phosphatidate cytidylyltransferase (EC 2.7.7.41), encoded by bin38.fa_assembly.RAST.CDS.918 and bin38.fa_assembly.RAST.CDS.918_mRNA.
- Glycerol-3-phosphate + CDP-1,2-diisotetradecanoylglycerol ⇌ CMP + Diisotetradecanoylphosphatidylglycerophosphate in the cytosol. isotetradecanoyl-CDPdiacylglycerol:sn-glycerol-3-phosphate 3-phosphatidyltransferase (EC 2.7.8.5), encoded by bin38.fa_assembly.RAST.CDS.1205_mRNA and bin38.fa_assembly.RAST.CDS.340 and bin38.fa_assembly.RAST.CDS.340_mRNA and bin38.fa_assembly.RAST.CDS.2430_mRNA and bin38.fa_assembly.RAST.CDS.2430 and bin38.fa_assembly.RAST.CDS.1205.
- 24 UDP-N-acetylglucosamine + Isotetradecanoyllipoteichoic acid (n=24), linked, unsubstituted ⇌ 24 UDP + Isotetradecanoyllipoteichoic acid (n=24), linked, N-acetyl-D-glucosamine in the cytosol. isotetradecanoyl-lipoteichoic acid synthesis (n=24), linked, N-acetylglucosamine substituted (EC 2.7.8.-), encoded by (bin38.fa_assembly.RAST.CDS.1887_mRNA and bin38.fa_assembly.RAST.CDS.1887) or (bin38.fa_assembly.RAST.CDS.1843 and bin38.fa_assembly.RAST.CDS.1843_mRNA).
- NAD + 4-(Phosphonooxy)-threonine → NADH + CO2 + 3-Amino-2-oxopropyl phosphate in the cytosol. 4-(phosphonooxy)threonine:NAD oxidoreductase (EC 1.1.1.262), encoded by bin38.fa_assembly.RAST.CDS.1729_mRNA and bin38.fa_assembly.RAST.CDS.1729.
- Isopentenyldiphosphate + trans,trans,cis-Geranylgeranyl diphosphate → PPi + H+ + ditrans,dicis-Pentaprenyl diphosphate in the cytosol. trans,trans,cis-geranylgeranyl-diphosphate:isopentenyl-diphosphategeranylgeranylcistransferase (EC 2.5.1.-, 2.5.1.31), encoded by bin38.fa_assembly.RAST.CDS.919 and bin38.fa_assembly.RAST.CDS.919_mRNA.
- Isopentenyldiphosphate + ditrans,dicis-Pentaprenyl diphosphate → PPi + H+ + ditrans,tricis-Hexaprenyl diphosphate in the cytosol. ditrans,dicis-pentaprenyl-diphosphate:isopentenyl-diphosphatepentaprenylcistransferase (EC 2.5.1.-, 2.5.1.31), encoded by bin38.fa_assembly.RAST.CDS.919 and bin38.fa_assembly.RAST.CDS.919_mRNA.
- Isopentenyldiphosphate + ditrans,tricis-Hexaprenyl diphosphate → PPi + H+ + ditrans,tetracis-Heptaprenyl diphosphate in the cytosol. ditrans,tricis-hexaprenyl-diphosphate:isopentenyl-diphosphatehexaprenylcistransferase (EC 2.5.1.-, 2.5.1.31), encoded by bin38.fa_assembly.RAST.CDS.919 and bin38.fa_assembly.RAST.CDS.919_mRNA.
- Isopentenyldiphosphate + ditrans,tetracis-Heptaprenyl diphosphate → PPi + H+ + ditrans,pentacis-Octaprenyl diphosphate in the cytosol. ditrans,tetracis-heptaprenyl-diphosphate:isopentenyl-diphosphateheptaprenylcistransferase (EC 2.5.1.-, 2.5.1.31), encoded by bin38.fa_assembly.RAST.CDS.919 and bin38.fa_assembly.RAST.CDS.919_mRNA.
- Isopentenyldiphosphate + ditrans,pentacis-Octaprenyl diphosphate → PPi + H+ + ditrans,hexacis-Nonaprenyl diphosphate in the cytosol. ditrans,pentacis-octaprenyl-diphosphate:isopentenyl-diphosphateoctaprenylcistransferase (EC 2.5.1.-, 2.5.1.31), encoded by bin38.fa_assembly.RAST.CDS.919 and bin38.fa_assembly.RAST.CDS.919_mRNA.
- Isopentenyldiphosphate + ditrans,hexacis-Nonaprenyl diphosphate → PPi + H+ + all trans Decaprenyl diphosphate in the cytosol. ditrans,hexacis-nonaprenyl-diphosphate:isopentenyl-diphosphatenonaprenylcistransferase (EC 2.5.1.-, 2.5.1.31), encoded by bin38.fa_assembly.RAST.CDS.919 and bin38.fa_assembly.RAST.CDS.919_mRNA.
- Isopentenyldiphosphate + all trans Decaprenyl diphosphate → PPi + H+ + Bactoprenyl diphosphate in the cytosol. di-trans,poly-cis-decaprenyl-diphosphate:isopentenyl-diphosphate undecaprenylcistransferase (EC 2.5.1.-, 2.5.1.31), encoded by bin38.fa_assembly.RAST.CDS.919 and bin38.fa_assembly.RAST.CDS.919_mRNA.
- H2O + 5-Hydroxyisourate → CO2 + H+ + (R)-Allantoin in the cytosol. rxn04132, no gene assigned.
- H2O + 5-Hydroxyisourate → CO2 + H+ + Allantoin in the cytosol. rxn04133, no gene assigned.
- NH3 + Glyoxalate → H2O + Iminoglycine in the cytosol. RXN-13329, no gene assigned.
- Isopentenyldiphosphate + all-trans-Heptaprenyl diphosphate → Farnesylfarnesylgeraniol + PPi + H+ in the cytosol. rxn12008 (EC 2.5.1.-), no gene assigned.
- 2 Phosphatidylglycerol dioctadecanoyl → Glycerol + Stearoylcardiolipin (B. subtilis) in the cytosol. stearoyl-cardiolipin synthase, no gene assigned.
- 1-octadecanoyl-sn-glycerol 3-phosphate + H+ + strcoa → CoA + 1,2-dioctadecanoyl-sn-glycerol 3-phosphate in the cytosol. stearoyl-1-acylglycerol-3-phosphate O-acyltransferase (EC 2.3.1.51), no gene assigned.
- NAD + Myristoyl-ACP → Tetradecenoyl-ACP + NADH + 2 H+ in the cytosol. Myristoyl-[acyl-carrier protein] synthase, no gene assigned.
- H2O + Tetradecenoyl-ACP → HMA in the cytosol. (3R)-3-Hydroxypalmitoyl-[acyl-carrier-protein] hydro-lyase, no gene assigned.
- CoA + Indolepyruvate + Oxidizedferredoxin ⇌ CO2 + S-2-(Indol-3-yl)acetyl-CoA + Reducedferredoxin in the cytosol. 3-(indol-3-yl)pyruvate:ferredoxin oxidoreductase (decarboxylating,CoA-indole-acetylating) (EC 1.2.7.8), encoded by bin38.fa_assembly.RAST.CDS.2166_mRNA and bin38.fa_assembly.RAST.CDS.1806 and bin38.fa_assembly.RAST.CDS.2166 and bin38.fa_assembly.RAST.CDS.2167_mRNA and bin38.fa_assembly.RAST.CDS.1806_mRNA and bin38.fa_assembly.RAST.CDS.2266_mRNA and bin38.fa_assembly.RAST.CDS.2167 and bin38.fa_assembly.RAST.CDS.2266.
- 2 H+ + 2 Reducedferredoxin ⇌ 2 Oxidizedferredoxin + H2 in the cytosol. hydrogen:ferredoxin oxidoreductase (EC 1.12.7.2, 1.12.99.-), encoded by bin38.fa_assembly.RAST.CDS.1217_mRNA and bin38.fa_assembly.RAST.CDS.109_mRNA and bin38.fa_assembly.RAST.CDS.109 and bin38.fa_assembly.RAST.CDS.1217.